Lysine metabolism in Klebsiella pneumoniae UHKPC32
Subsystem of AGORA2 Klebsiella pneumoniae UHKPC32, a genome-scale metabolic model of Klebsiella pneumoniae UHKPC32, version 2.01. It holds 23 reactions and 30 genes.
Reactions are grouped by the subsystem they have in other AGORA2 strains.

- 2-oxoadipate(2-) + CoA + NAD+ → CO2 + glutaryl-CoA(5-) + NADH in the cytoplasm. 2-oxodipate:lipoamide 2-oxidoreductase(decarboxylating and acceptor-succinylating), encoded by WP_004151782.1.
- N2-Acetyl-L-aminoadipyl-delta-phosphate + NADPH → N2-Acetyl-L-aminoadipate semialdehyde + NADP+ + phosphate in the cytoplasm. Lysine biosynthesis AAA pathway 2/AcetylCoA to Lysine, encoded by WP_002913227.1 or WP_002920570.1 or WP_002905425.1 or HK48_RS02665 or HK48_RS24315.
- H2O + Lysopine + NADP+ ⇌ H+ + L-lysine + NADPH + Pyruvate in the cytoplasm. N2-(D-1-carboxylethyl)-L-lysine:NADP+ oxidoreductase (L-lysine-forming), encoded by HK48_RS11840 or WP_002890227.1.
- H2O + L-lysine + NAD+ ⇌ L-allysine + H+ + NADH + Ammonium in the cytoplasm. L-Lysine:NAD+ 6-oxidoreductase (deaminating), encoded by HK48_RS15545.
- L-lysine ⇌ (3S)-3,6-Diaminohexanoate in the cytoplasm. Lysine 2,3-aminomutase (EC 5.4.3.2), encoded by HK48_RS22610.
- H+ + L-lysine → 1,5-Diaminopentane + CO2 in the cytoplasm. lysine decarboxylase (EC 4.1.1.18), encoded by WP_002916576.1 or HK48_RS04390 or HK48_RS03185.
- 1,5-Diaminopentane + 2-Oxoglutarate → L-glutamate + H2O + H+ + Piperideine in the cytoplasm. Cadaverine aminotranferase, no gene assigned.
- 5-Aminopentanoate + 2-Oxoglutarate ⇌ L-glutamate + 5-Oxopentanoate in the cytoplasm. 5-aminopentanoate:2-oxoglutarate aminotransferase (EC 2.6.1.48), no gene assigned.
- 2-Oxoglutarate + N-Succinyl-LL-2,6-diaminoheptanedioate ⇌ L-glutamate + N-Succinyl-2-L-amino-6-oxoheptanedioate in the cytoplasm. succinyldiaminopimelate transaminase (EC 2.6.1.17), encoded by 1284822.3.5009_8.peg.
- H2O + NAD+ + 5-Oxopentanoate ⇌ Glutarate + 2 H+ + NADH in the cytoplasm. glutarate-semialdehyde:NAD+ oxidoreductase (EC 1.2.1.20), no gene assigned.
- ATP + CoA + Glutarate → ADP + glutaryl-CoA(5-) + phosphate in the cytoplasm. glutaryl-CoA synthetase (EC 6.2.1.6), no gene assigned.
- 2 H2O + NAD+ + Piperideine → 5-Aminopentanoate + H+ + NADH in the cytoplasm. Piperideine dehydrogenase (EC 1.5.1), no gene assigned.
- L-lysine ⇌ D-lysine in the cytoplasm. Lysine racemase, encoded by HK48_RS20605 or HK48_RS03955.
- D-lysine ⇌ 2,5-Diaminohexanoate in the cytoplasm. D-2,6-Diaminohexanoic acid 5,6-aminomutase, encoded by WP_002889272.1.
- L-Aspartate 4-semialdehyde + Pyruvate ⇌ 4-hydroxy-tetrahydrodipicolinate + H2O + H+ in the cytoplasm. 4-hydroxy-tetrahydrodipicolinate synthase, encoded by 1284822.3.1029.peg or 1284822.3.2015.peg or 1284822.3.2753.peg.
- 4-hydroxy-tetrahydrodipicolinate + H+ + NADH ⇌ H2O + NAD+ + 2,3,4,5-Tetrahydrodipicolinate in the cytoplasm. 4-hydroxy-tetrahydrodipicolinate reductase, encoded by 1284822.3.188.peg.
- H2O + Succinyl-CoA + 2,3,4,5-Tetrahydrodipicolinate → CoA + N-Succinyl-2-L-amino-6-oxoheptanedioate in the cytoplasm. tetrahydrodipicolinate succinylase (EC 2.3.1.117), encoded by 1284822.3.4874.peg.
- H2O + N6-Acetyl-LL-2,6-diaminoheptanedioate ⇌ LL-2,6-Diaminoheptanedioate + Acetate in the cytoplasm. N-acetyl-L,L-diaminopimelate deacetylase (EC 3.5.1.47), encoded by 1284822.3.4725_17.peg.
- LL-2,6-Diaminoheptanedioate ⇌ meso-2,6-Diaminoheptanedioate in the cytoplasm. diaminopimelate epimerase (EC 5.1.1.7), encoded by WP_002883394.1 or HK48_RS03785.
- meso-2,6-Diaminoheptanedioate + H+ → CO2 + L-lysine in the cytoplasm. diaminopimelate decarboxylase (EC 4.1.1.20), encoded by 1284822.3.2300_22.peg or 1284822.3.4715_22.peg or 1284822.3.5269_21.peg.
- S-Adenosyl-L-methionine + Peptidyl-L-lysine → Protein N6-Methyl-L-Lysine + S-Adenosyl-L-homocysteine in the cytoplasm. HMR 6975 (EC 2.1.1.43), encoded by HK48_RS00930.
- Protein N6-Methyl-L-Lysine + S-Adenosyl-L-methionine → Protein N6,N6-dimethyl-L-lysine + S-Adenosyl-L-homocysteine in the cytoplasm. S-Adenosyl-L-Methionine:Cytochrome-C-L-Lysine N6-Methyltransferase (EC 2.1.1.43), encoded by HK48_RS00930.
- H2O + N-Succinyl-LL-2,6-diaminoheptanedioate → LL-2,6-Diaminoheptanedioate + Succinate in the cytoplasm. succinyl-diaminopimelate desuccinylase (EC 3.5.1.18), encoded by 1284822.3.2008.peg.

Genes: WP_004151782.1, 1284822.3.188.peg, 1284822.3.1029.peg, 1284822.3.2015.peg, 1284822.3.2753.peg, WP_002913227.1, WP_002920570.1, WP_002905425.1, HK48_RS02665, HK48_RS24315, HK48_RS11840, WP_002890227.1, WP_002889272.1, 1284822.3.4725_17.peg, 1284822.3.2300_22.peg, 1284822.3.4715_22.peg, 1284822.3.5269_21.peg, WP_002883394.1, HK48_RS03785, HK48_RS00930, HK48_RS15545, HK48_RS22610, WP_002916576.1, HK48_RS04390, HK48_RS03185, HK48_RS20605, HK48_RS03955, 1284822.3.2008.peg, 1284822.3.5009_8.peg, 1284822.3.4874.peg